Metabolic pathways - Fuscovulum ytuae (part 1 of 8)
KEGG pathway fyt01100
Organism: Fuscovulum ytuae (Prokaryotes > Bacteria > Alphaproteobacteria > Fuscovulum)
Genes are placed on KEGG's reference pathway by orthology. The organism may not use every step.
Only part of this genome's gene assignments is listed here.
Class: Pathway map

## Fatty acid biosynthesis, elongation (module M00083, complete in this genome)
(1) Acetyl-[acyl-carrier protein] + Malonyl-[acyl-carrier protein] <=> Acetoacetyl-[acp]. Acetyl-[acyl-carrier protein] + Malonyl-[acyl-carrier protein] <=> Acetoacetyl-[acp] + CO2 + Acyl-carrier protein (R04355, EC 2.3.1.179, 2.3.1.41). Catalysed by 3-oxoacyl-[acyl-carrier-protein] synthase I: fabB (QF092_18130); 3-oxoacyl-[acyl-carrier-protein] synthase II: fabF (QF092_04560).
(2) Acetoacetyl-[acp] <=> (3R)-3-Hydroxybutanoyl-[acyl-carrier protein]. (3R)-3-Hydroxybutanoyl-[acyl-carrier protein] + NADP+ <=> Acetoacetyl-[acp] + NADPH + H+ (R04533, EC 1.1.1.100). Catalysed by 3-oxoacyl-[acyl-carrier protein] reductase: QF092_03875, fabG (QF092_04575), QF092_06090, QF092_06200, QF092_16465, QF092_17810.
(3) (3R)-3-Hydroxybutanoyl-[acyl-carrier protein] <=> But-2-enoyl-[acyl-carrier protein]. (3R)-3-Hydroxybutanoyl-[acyl-carrier protein] <=> But-2-enoyl-[acyl-carrier protein] + H2O (R04428, EC 4.2.1.59). Catalysed by 3-hydroxyacyl-[acyl-carrier protein] dehydratase / trans-2-decenoyl-[acyl-carrier protein] isomerase: fabA (QF092_18140); 3-hydroxyacyl-[acyl-carrier-protein] dehydratase: fabZ (QF092_02435).
(4) But-2-enoyl-[acyl-carrier protein] <=> Butyryl-[acp]. Butyryl-[acp] + NAD+ <=> But-2-enoyl-[acyl-carrier protein] + NADH + H+ (R04429, EC 1.3.1.9). Catalysed by enoyl-[acyl-carrier protein] reductase I: fabI (QF092_05310), QF092_18125. Alternatively: Butyryl-[acp] + NADP+ <=> But-2-enoyl-[acyl-carrier protein] + NADPH + H+ (R04430, EC 1.3.1.10). Catalysed by enoyl-[acyl-carrier protein] reductase I: fabI, QF092_18125.
(5) Butyryl-[acp] + Malonyl-[acyl-carrier protein] <=> 3-Oxohexanoyl-[acp]. Butyryl-[acp] + Malonyl-[acyl-carrier protein] <=> 3-Oxohexanoyl-[acp] + CO2 + Acyl-carrier protein (R04952, EC 2.3.1.179, 2.3.1.41). Catalysed by 3-oxoacyl-[acyl-carrier-protein] synthase I: fabB; 3-oxoacyl-[acyl-carrier-protein] synthase II: fabF.
(6) 3-Oxohexanoyl-[acp] <=> (3R)-3-Hydroxyhexanoyl-[acyl-carrier protein]. (3R)-3-Hydroxyhexanoyl-[acyl-carrier protein] + NADP+ <=> 3-Oxohexanoyl-[acp] + NADPH + H+ (R04953, EC 1.1.1.100). Catalysed by 3-oxoacyl-[acyl-carrier protein] reductase: QF092_03875, fabG, QF092_06090, QF092_06200, QF092_16465, QF092_17810.
(7) (3R)-3-Hydroxyhexanoyl-[acyl-carrier protein] <=> trans-Hex-2-enoyl-[acp]. (3R)-3-Hydroxyhexanoyl-[acyl-carrier protein] <=> trans-Hex-2-enoyl-[acp] + H2O (R04954, EC 4.2.1.59). Catalysed by 3-hydroxyacyl-[acyl-carrier protein] dehydratase / trans-2-decenoyl-[acyl-carrier protein] isomerase: fabA; 3-hydroxyacyl-[acyl-carrier-protein] dehydratase: fabZ.
(8) trans-Hex-2-enoyl-[acp] <=> Hexanoyl-[acp]. Hexanoyl-[acp] + NAD+ <=> trans-Hex-2-enoyl-[acp] + NADH + H+ (R04955, EC 1.3.1.9). Catalysed by enoyl-[acyl-carrier protein] reductase I: fabI, QF092_18125. Alternatively: Hexanoyl-[acp] + NADP+ <=> trans-Hex-2-enoyl-[acp] + NADPH + H+ (R04956, EC 1.3.1.10). Catalysed by enoyl-[acyl-carrier protein] reductase I: fabI, QF092_18125.
(9) Hexanoyl-[acp] + Malonyl-[acyl-carrier protein] <=> 3-Oxooctanoyl-[acp]. Hexanoyl-[acp] + Malonyl-[acyl-carrier protein] <=> 3-Oxooctanoyl-[acp] + CO2 + Acyl-carrier protein (R04957, EC 2.3.1.179, 2.3.1.41). Catalysed by 3-oxoacyl-[acyl-carrier-protein] synthase I: fabB; 3-oxoacyl-[acyl-carrier-protein] synthase II: fabF.
(10) 3-Oxooctanoyl-[acp] <=> (3R)-3-Hydroxyoctanoyl-[acyl-carrier protein]. (3R)-3-Hydroxyoctanoyl-[acyl-carrier protein] + NADP+ <=> 3-Oxooctanoyl-[acp] + NADPH + H+ (R04536, EC 1.1.1.100). Catalysed by 3-oxoacyl-[acyl-carrier protein] reductase: QF092_03875, fabG, QF092_06090, QF092_06200, QF092_16465, QF092_17810.
(11) (3R)-3-Hydroxyoctanoyl-[acyl-carrier protein] <=> trans-Oct-2-enoyl-[acp]. (3R)-3-Hydroxyoctanoyl-[acyl-carrier protein] <=> trans-Oct-2-enoyl-[acp] + H2O (R04537, EC 4.2.1.59). Catalysed by 3-hydroxyacyl-[acyl-carrier protein] dehydratase / trans-2-decenoyl-[acyl-carrier protein] isomerase: fabA; 3-hydroxyacyl-[acyl-carrier-protein] dehydratase: fabZ.
(12) trans-Oct-2-enoyl-[acp] <=> Octanoyl-[acp]. Octanoyl-[acp] + NAD+ <=> trans-Oct-2-enoyl-[acp] + NADH + H+ (R04958, EC 1.3.1.9). Catalysed by enoyl-[acyl-carrier protein] reductase I: fabI, QF092_18125. Alternatively: Octanoyl-[acp] + NADP+ <=> trans-Oct-2-enoyl-[acp] + NADPH + H+ (R04959, EC 1.3.1.10). Catalysed by enoyl-[acyl-carrier protein] reductase I: fabI, QF092_18125.
(13) Octanoyl-[acp] + Malonyl-[acyl-carrier protein] <=> 3-Oxodecanoyl-[acp]. Octanoyl-[acp] + Malonyl-[acyl-carrier protein] <=> 3-Oxodecanoyl-[acp] + CO2 + Acyl-carrier protein (R04960, EC 2.3.1.179, 2.3.1.41). Catalysed by 3-oxoacyl-[acyl-carrier-protein] synthase I: fabB; 3-oxoacyl-[acyl-carrier-protein] synthase II: fabF.
(14) 3-Oxodecanoyl-[acp] <=> (3R)-3-Hydroxydecanoyl-[acyl-carrier protein]. (3R)-3-Hydroxydecanoyl-[acyl-carrier protein] + NADP+ <=> 3-Oxodecanoyl-[acp] + NADPH (R04534, EC 1.1.1.100). Catalysed by 3-oxoacyl-[acyl-carrier protein] reductase: QF092_03875, fabG, QF092_06090, QF092_06200, QF092_16465, QF092_17810.
(15) (3R)-3-Hydroxydecanoyl-[acyl-carrier protein] <=> trans-Dec-2-enoyl-[acp]. (3R)-3-Hydroxydecanoyl-[acyl-carrier protein] <=> trans-Dec-2-enoyl-[acp] + H2O (R04535, EC 4.2.1.59). Catalysed by 3-hydroxyacyl-[acyl-carrier protein] dehydratase / trans-2-decenoyl-[acyl-carrier protein] isomerase: fabA; 3-hydroxyacyl-[acyl-carrier-protein] dehydratase: fabZ.
(16) trans-Dec-2-enoyl-[acp] <=> Decanoyl-[acp]. Decanoyl-[acp] + NAD+ <=> trans-Dec-2-enoyl-[acp] + NADH + H+ (R04961, EC 1.3.1.9). Catalysed by enoyl-[acyl-carrier protein] reductase I: fabI, QF092_18125. Alternatively: Decanoyl-[acp] + NADP+ <=> trans-Dec-2-enoyl-[acp] + NADPH + H+ (R04962, EC 1.3.1.10). Catalysed by enoyl-[acyl-carrier protein] reductase I: fabI, QF092_18125.
(17) Decanoyl-[acp] + Malonyl-[acyl-carrier protein] <=> 3-Oxododecanoyl-[acp]. Decanoyl-[acp] + Malonyl-[acyl-carrier protein] <=> 3-Oxododecanoyl-[acp] + CO2 + Acyl-carrier protein (R04963, EC 2.3.1.179, 2.3.1.41). Catalysed by 3-oxoacyl-[acyl-carrier-protein] synthase I: fabB; 3-oxoacyl-[acyl-carrier-protein] synthase II: fabF.
(18) 3-Oxododecanoyl-[acp] <=> (3R)-3-Hydroxydodecanoyl-[acyl-carrier protein]. (3R)-3-Hydroxydodecanoyl-[acyl-carrier protein] + NADP+ <=> 3-Oxododecanoyl-[acp] + NADPH + H+ (R04964, EC 1.1.1.100). Catalysed by 3-oxoacyl-[acyl-carrier protein] reductase: QF092_03875, fabG, QF092_06090, QF092_06200, QF092_16465, QF092_17810.
(19) (3R)-3-Hydroxydodecanoyl-[acyl-carrier protein] <=> trans-Dodec-2-enoyl-[acp]. (3R)-3-Hydroxydodecanoyl-[acyl-carrier protein] <=> trans-Dodec-2-enoyl-[acp] + H2O (R04965, EC 4.2.1.59). Catalysed by 3-hydroxyacyl-[acyl-carrier protein] dehydratase / trans-2-decenoyl-[acyl-carrier protein] isomerase: fabA; 3-hydroxyacyl-[acyl-carrier-protein] dehydratase: fabZ.
(20) trans-Dodec-2-enoyl-[acp] <=> Dodecanoyl-[acyl-carrier protein]. Dodecanoyl-[acyl-carrier protein] + NAD+ <=> trans-Dodec-2-enoyl-[acp] + NADH + H+ (R04724, EC 1.3.1.9). Catalysed by enoyl-[acyl-carrier protein] reductase I: fabI, QF092_18125. Alternatively: Dodecanoyl-[acyl-carrier protein] + NADP+ <=> trans-Dodec-2-enoyl-[acp] + NADPH + H+ (R04725, EC 1.3.1.10). Catalysed by enoyl-[acyl-carrier protein] reductase I: fabI, QF092_18125.
(21) Dodecanoyl-[acyl-carrier protein] + Malonyl-[acyl-carrier protein] <=> 3-Oxotetradecanoyl-[acp]. Dodecanoyl-[acyl-carrier protein] + Malonyl-[acyl-carrier protein] <=> 3-Oxotetradecanoyl-[acp] + CO2 + Acyl-carrier protein (R04726, EC 2.3.1.179, 2.3.1.41). Catalysed by 3-oxoacyl-[acyl-carrier-protein] synthase I: fabB; 3-oxoacyl-[acyl-carrier-protein] synthase II: fabF.
(22) 3-Oxotetradecanoyl-[acp] <=> (3R)-3-Hydroxytetradecanoyl-[acyl-carrier protein]. (3R)-3-Hydroxytetradecanoyl-[acyl-carrier protein] + NADP+ <=> 3-Oxotetradecanoyl-[acp] + NADPH + H+ (R04566, EC 1.1.1.100). Catalysed by 3-oxoacyl-[acyl-carrier protein] reductase: QF092_03875, fabG, QF092_06090, QF092_06200, QF092_16465, QF092_17810.
(23) (3R)-3-Hydroxytetradecanoyl-[acyl-carrier protein] <=> trans-Tetradec-2-enoyl-[acp]. (3R)-3-Hydroxytetradecanoyl-[acyl-carrier protein] <=> trans-Tetradec-2-enoyl-[acp] + H2O (R04568, EC 4.2.1.59). Catalysed by 3-hydroxyacyl-[acyl-carrier protein] dehydratase / trans-2-decenoyl-[acyl-carrier protein] isomerase: fabA; 3-hydroxyacyl-[acyl-carrier-protein] dehydratase: fabZ.
(24) trans-Tetradec-2-enoyl-[acp] <=> Tetradecanoyl-[acp]. Tetradecanoyl-[acp] + NAD+ <=> trans-Tetradec-2-enoyl-[acp] + NADH + H+ (R04966, EC 1.3.1.9). Catalysed by enoyl-[acyl-carrier protein] reductase I: fabI, QF092_18125. Alternatively: Tetradecanoyl-[acp] + NADP+ <=> trans-Tetradec-2-enoyl-[acp] + NADPH + H+ (R04967, EC 1.3.1.10). Catalysed by enoyl-[acyl-carrier protein] reductase I: fabI, QF092_18125.
(25) Tetradecanoyl-[acp] + Malonyl-[acyl-carrier protein] <=> 3-Oxohexadecanoyl-[acp]. Tetradecanoyl-[acp] + Malonyl-[acyl-carrier protein] <=> 3-Oxohexadecanoyl-[acp] + CO2 + Acyl-carrier protein (R04968, EC 2.3.1.179, 2.3.1.41). Catalysed by 3-oxoacyl-[acyl-carrier-protein] synthase I: fabB; 3-oxoacyl-[acyl-carrier-protein] synthase II: fabF.
(26) 3-Oxohexadecanoyl-[acp] <=> (3R)-3-Hydroxypalmitoyl-[acyl-carrier protein]. (3R)-3-Hydroxypalmitoyl-[acyl-carrier protein] + NADP+ <=> 3-Oxohexadecanoyl-[acp] + NADPH + H+ (R04543, EC 1.1.1.100). Catalysed by 3-oxoacyl-[acyl-carrier protein] reductase: QF092_03875, fabG, QF092_06090, QF092_06200, QF092_16465, QF092_17810.
(27) (3R)-3-Hydroxypalmitoyl-[acyl-carrier protein] <=> trans-Hexadec-2-enoyl-[acp]. (3R)-3-Hydroxypalmitoyl-[acyl-carrier protein] <=> trans-Hexadec-2-enoyl-[acp] + H2O (R04544, EC 4.2.1.59). Catalysed by 3-hydroxyacyl-[acyl-carrier protein] dehydratase / trans-2-decenoyl-[acyl-carrier protein] isomerase: fabA; 3-hydroxyacyl-[acyl-carrier-protein] dehydratase: fabZ.
(28) trans-Hexadec-2-enoyl-[acp] <=> Hexadecanoyl-[acp]. Hexadecanoyl-[acp] + NAD+ <=> trans-Hexadec-2-enoyl-[acp] + NADH + H+ (R04969, EC 1.3.1.9). Catalysed by enoyl-[acyl-carrier protein] reductase I: fabI, QF092_18125. Alternatively: Hexadecanoyl-[acp] + NADP+ <=> trans-Hexadec-2-enoyl-[acp] + NADPH + H+ (R04970, EC 1.3.1.10). Catalysed by enoyl-[acyl-carrier protein] reductase I: fabI, QF092_18125.

## Ethylmalonyl pathway (module M00373, complete in this genome)
(1) Acetyl-CoA <=> Acetoacetyl-CoA. 2 Acetyl-CoA <=> CoA + Acetoacetyl-CoA (R00238, EC 2.3.1.9). Catalysed by acetyl-CoA C-acetyltransferase: QF092_07445, QF092_09670, bktB (QF092_11325), QF092_14605.
(2) Acetoacetyl-CoA <=> (R)-3-Hydroxybutanoyl-CoA. (R)-3-Hydroxybutanoyl-CoA + NADP+ <=> Acetoacetyl-CoA + NADPH + H+ (R01977, EC 1.1.1.36). Catalysed by acetoacetyl-CoA reductase: QF092_14610.
(3) (R)-3-Hydroxybutanoyl-CoA <=> Crotonoyl-CoA. (R)-3-Hydroxybutanoyl-CoA <=> Crotonoyl-CoA + H2O (R03027, EC 4.2.1.55). Catalysed by 3-hydroxybutyryl-CoA dehydratase: QF092_09855.
(4) Crotonoyl-CoA <=> (2S)-Ethylmalonyl-CoA. (2S)-Ethylmalonyl-CoA + NADP+ <=> Crotonoyl-CoA + CO2 + NADPH + H+ (R09291, EC 1.3.1.85). Catalysed by crotonyl-CoA carboxylase/reductase: ccrA (QF092_18080).
(5) (2S)-Ethylmalonyl-CoA <=> (2R)-Ethylmalonyl-CoA (R09979, EC 5.1.99.1). Catalysed by methylmalonyl-CoA/ethylmalonyl-CoA epimerase: mce (QF092_00790).
(6) (2R)-Ethylmalonyl-CoA <=> (2S)-Methylsuccinyl-CoA (R09292, EC 5.4.99.63). Catalysed by ethylmalonyl-CoA mutase: QF092_18065.
(7) (2S)-Methylsuccinyl-CoA <=> 2-Methylfumaryl-CoA. (2S)-Methylsuccinyl-CoA + Electron-transferring flavoprotein <=> 2-Methylfumaryl-CoA + Reduced electron-transferring flavoprotein (R09293, EC 1.3.8.12). Catalysed by (2S)-methylsuccinyl-CoA dehydrogenase: QF092_15420.
(8) 2-Methylfumaryl-CoA <=> L-erythro-3-Methylmalyl-CoA. L-erythro-3-Methylmalyl-CoA <=> 2-Methylfumaryl-CoA + H2O (R05076, EC 4.2.1.148). Catalysed by 2-methylfumaryl-CoA hydratase: QF092_08900.
(9) L-erythro-3-Methylmalyl-CoA <=> Propanoyl-CoA + Glyoxylate. Propanoyl-CoA + Glyoxylate <=> L-erythro-3-Methylmalyl-CoA (R00934, EC 4.1.3.24). Catalysed by malyl-CoA/(S)-citramalyl-CoA lyase: QF092_14495, QF092_14520.
(10) Glyoxylate <=> L-Malyl-CoA. L-Malyl-CoA <=> Acetyl-CoA + Glyoxylate (R00473, EC 4.1.3.24). Catalysed by malyl-CoA/(S)-citramalyl-CoA lyase: QF092_14495, QF092_14520.
(11) L-Malyl-CoA <=> (S)-Malate. L-Malyl-CoA + H2O <=> (S)-Malate + CoA (R10612, EC 3.1.2.30). Catalysed by (3S)-malyl-CoA thioesterase: QF092_08915.
(12) From the product of step 9: Propanoyl-CoA <=> (S)-Methylmalonyl-CoA. ATP + Propanoyl-CoA + HCO3- <=> ADP + Orthophosphate + (S)-Methylmalonyl-CoA (R01859, EC 6.4.1.3). Catalysed by propionyl-CoA carboxylase alpha subunit: QF092_07320; propionyl-CoA carboxylase beta subunit: QF092_07345.
(13) (S)-Methylmalonyl-CoA <=> (R)-Methylmalonyl-CoA. (R)-Methylmalonyl-CoA <=> (S)-Methylmalonyl-CoA (R02765, EC 5.1.99.1). Catalysed by methylmalonyl-CoA/ethylmalonyl-CoA epimerase: mce.
(14) (R)-Methylmalonyl-CoA <=> Succinyl-CoA (R00833, EC 5.4.99.2). Catalysed by methylmalonyl-CoA mutase: scpA (QF092_07310).

## Citrate cycle (TCA cycle, Krebs cycle) (module M00009, complete in this genome)
(1) Acetyl-CoA + Oxaloacetate <=> Citrate. Citrate + CoA <=> Acetyl-CoA + H2O + Oxaloacetate (R00351, EC 2.3.3.1). Catalysed by citrate synthase: gltA (QF092_05385).
(2) Citrate <=> Isocitrate. Citrate <=> cis-Aconitate + H2O (R01325, EC 4.2.1.3). Catalysed by aconitate hydratase: acnA (QF092_04695). Then: Isocitrate <=> cis-Aconitate + H2O (R01900, EC 4.2.1.3). Catalysed by aconitate hydratase: acnA. Alternatively: Citrate <=> Isocitrate (R01324, EC 4.2.1.3). Catalysed by aconitate hydratase: acnA.
(3) Isocitrate <=> 2-Oxoglutarate. Isocitrate + NADP+ <=> Oxalosuccinate + NADPH + H+ (R01899, EC 1.1.1.42). Catalysed by isocitrate dehydrogenase: QF092_03940. Then: Oxalosuccinate <=> 2-Oxoglutarate + CO2 (R00268, EC 1.1.1.42). Catalysed by isocitrate dehydrogenase: QF092_03940. Alternatively: Isocitrate + NADP+ <=> 2-Oxoglutarate + CO2 + NADPH + H+ (R00267, EC 1.1.1.42). Catalysed by isocitrate dehydrogenase: QF092_03940.
(4) 2-Oxoglutarate + Enzyme N6-(lipoyl)lysine => [Dihydrolipoyllysine-residue succinyltransferase] S-succinyldihydrolipoyllysine. 2-Oxoglutarate + Thiamin diphosphate <=> 3-Carboxy-1-hydroxypropyl-ThPP + CO2 (R00621, EC 1.2.4.2). Catalysed by 2-oxoglutarate dehydrogenase E1 component: QF092_08960. Then: 3-Carboxy-1-hydroxypropyl-ThPP + Enzyme N6-(lipoyl)lysine <=> [Dihydrolipoyllysine-residue succinyltransferase] S-succinyldihydrolipoyllysine + Thiamin diphosphate (R03316, EC 1.2.4.2). Catalysed by 2-oxoglutarate dehydrogenase E1 component: QF092_08960. Alternatively: 2-Oxoglutarate + Enzyme N6-(lipoyl)lysine <=> [Dihydrolipoyllysine-residue succinyltransferase] S-succinyldihydrolipoyllysine + CO2 (R01700, EC 1.2.4.2). Catalysed by 2-oxoglutarate dehydrogenase E1 component: QF092_08960.
(5) [Dihydrolipoyllysine-residue succinyltransferase] S-succinyldihydrolipoyllysine => Succinyl-CoA + Enzyme N6-(dihydrolipoyl)lysine. Succinyl-CoA + Enzyme N6-(dihydrolipoyl)lysine <=> CoA + [Dihydrolipoyllysine-residue succinyltransferase] S-succinyldihydrolipoyllysine (R02570, EC 2.3.1.61). Catalysed by 2-oxoglutarate dehydrogenase E2 component (dihydrolipoamide succinyltransferase): odhB (QF092_08965).
(6) Enzyme N6-(dihydrolipoyl)lysine <=> Enzyme N6-(lipoyl)lysine. Enzyme N6-(dihydrolipoyl)lysine + NAD+ <=> Enzyme N6-(lipoyl)lysine + NADH + H+ (R07618, EC 1.8.1.4). Catalysed by dihydrolipoyl dehydrogenase: lpdA (QF092_03490), lpdA (QF092_08975).
(7) Succinyl-CoA <=> Succinate. ATP + Succinate + CoA <=> ADP + Orthophosphate + Succinyl-CoA (R00405, EC 6.2.1.5). Catalysed by succinyl-CoA synthetase alpha subunit: sucD (QF092_08950); succinyl-CoA synthetase beta subunit: sucC (QF092_08945).
(8) Succinate <=> Fumarate. Quinone + Succinate <=> Hydroquinone + Fumarate (R02164, EC 1.3.5.1). Catalysed by succinate dehydrogenase flavoprotein subunit: sdhA (QF092_08880); succinate dehydrogenase iron-sulfur subunit: QF092_08865; succinate dehydrogenase cytochrome b subunit: sdhC (QF092_08890); succinate dehydrogenase membrane anchor subunit: sdhD (QF092_08885).
(9) Fumarate <=> (S)-Malate. (S)-Malate <=> Fumarate + H2O (R01082, EC 4.2.1.2). Catalysed by fumarate hydratase, class II: fumC (QF092_01160).
(10) (S)-Malate <=> Oxaloacetate. (S)-Malate + NAD+ <=> Oxaloacetate + NADH + H+ (R00342, EC 1.1.1.37). Catalysed by malate dehydrogenase: mdh (QF092_08925).

## Valine/isoleucine biosynthesis, pyruvate => valine / 2-oxobutanoate => isoleucine (module M00019, complete in this genome)
(1) Pyruvate <=> (S)-2-Acetolactate. (S)-2-Acetolactate + CO2 <=> 2 Pyruvate (R00226, EC 2.2.1.6). Catalysed by acetolactate synthase I/II/III large subunit: QF092_04860, QF092_07985, QF092_09225; acetolactate synthase I/III small subunit: ilvN (QF092_04865).
(2) (S)-2-Acetolactate <=> 3-Hydroxy-3-methyl-2-oxobutanoic acid (R05071, EC 1.1.1.86). Catalysed by ketol-acid reductoisomerase: ilvC (QF092_00235).
(3) 3-Hydroxy-3-methyl-2-oxobutanoic acid => (R)-2,3-Dihydroxy-3-methylbutanoate. (R)-2,3-Dihydroxy-3-methylbutanoate + NADP+ <=> 3-Hydroxy-3-methyl-2-oxobutanoic acid + NADPH + H+ (R04440, EC 1.1.1.86). Catalysed by ketol-acid reductoisomerase: ilvC.
Alternative to steps 2-3: (S)-2-Acetolactate => (R)-2,3-Dihydroxy-3-methylbutanoate. (R)-2,3-Dihydroxy-3-methylbutanoate + NADP+ <=> (S)-2-Acetolactate + NADPH + H+ (R04439, EC 1.1.1.86). Catalysed by ketol-acid reductoisomerase: ilvC.
(4) (R)-2,3-Dihydroxy-3-methylbutanoate <=> 3-Methyl-2-oxobutanoic acid. (R)-2,3-Dihydroxy-3-methylbutanoate <=> 3-Methyl-2-oxobutanoic acid + H2O (R04441, EC 4.2.1.9). Catalysed by dihydroxy-acid dehydratase: ilvD (QF092_16800), ilvD (QF092_19825).
(5) 3-Methyl-2-oxobutanoic acid <=> L-Valine. L-Valine + 2-Oxoglutarate <=> 3-Methyl-2-oxobutanoic acid + L-Glutamate (R01214, EC 2.6.1.42). Catalysed by branched-chain amino acid aminotransferase: QF092_09640, QF092_12370, QF092_13515.
(6) New starting compound: 2-Oxobutanoate <=> (S)-2-Aceto-2-hydroxybutanoate. Pyruvate + 2-Oxobutanoate <=> (S)-2-Aceto-2-hydroxybutanoate + CO2 (R08648, EC 2.2.1.6). Catalysed by acetolactate synthase I/II/III large subunit: QF092_04860, QF092_07985, QF092_09225; acetolactate synthase I/III small subunit: ilvN.
(7) (S)-2-Aceto-2-hydroxybutanoate <=> (R)-3-Hydroxy-3-methyl-2-oxopentanoate (R05069, EC 1.1.1.86). Catalysed by ketol-acid reductoisomerase: ilvC.
(8) (R)-3-Hydroxy-3-methyl-2-oxopentanoate => (R)-2,3-Dihydroxy-3-methylpentanoate. (R)-2,3-Dihydroxy-3-methylpentanoate + NADP+ <=> (R)-3-Hydroxy-3-methyl-2-oxopentanoate + NADPH + H+ (R05068, EC 1.1.1.86). Catalysed by ketol-acid reductoisomerase: ilvC.
(9) (R)-2,3-Dihydroxy-3-methylpentanoate <=> (S)-3-Methyl-2-oxopentanoic acid. (R)-2,3-Dihydroxy-3-methylpentanoate <=> (S)-3-Methyl-2-oxopentanoic acid + H2O (R05070, EC 4.2.1.9). Catalysed by dihydroxy-acid dehydratase: ilvD.
(10) (S)-3-Methyl-2-oxopentanoic acid <=> L-Isoleucine. L-Isoleucine + 2-Oxoglutarate <=> (S)-3-Methyl-2-oxopentanoic acid + L-Glutamate (R02199, EC 2.6.1.42). Catalysed by branched-chain amino acid aminotransferase: QF092_09640, QF092_12370, QF092_13515.

## De novo purine biosynthesis, PRPP + glutamine => IMP (module M00048, complete in this genome)
(1) 5-Phospho-alpha-D-ribose 1-diphosphate + L-Glutamine <=> 5-Phosphoribosylamine. 5-Phosphoribosylamine + Diphosphate + L-Glutamate <=> L-Glutamine + 5-Phospho-alpha-D-ribose 1-diphosphate + H2O (R01072, EC 2.4.2.14). Catalysed by amidophosphoribosyltransferase: purF (QF092_02150).
(2) 5-Phosphoribosylamine <=> 5'-Phosphoribosylglycinamide. ATP + 5-Phosphoribosylamine + Glycine <=> ADP + Orthophosphate + 5'-Phosphoribosylglycinamide (R04144, EC 6.3.4.13). Catalysed by phosphoribosylamine---glycine ligase: purD (QF092_00105).
(3) 5'-Phosphoribosylglycinamide <=> 5'-Phosphoribosyl-N-formylglycinamide. 10-Formyltetrahydrofolate + 5'-Phosphoribosylglycinamide <=> Tetrahydrofolate + 5'-Phosphoribosyl-N-formylglycinamide (R04325, EC 2.1.2.2). Catalysed by phosphoribosylglycinamide formyltransferase 1: purN (QF092_05570).
(4) 5'-Phosphoribosyl-N-formylglycinamide <=> 2-(Formamido)-N1-(5'-phosphoribosyl)acetamidine. ATP + 5'-Phosphoribosyl-N-formylglycinamide + L-Glutamine + H2O <=> ADP + Orthophosphate + 2-(Formamido)-N1-(5'-phosphoribosyl)acetamidine + L-Glutamate (R04463, EC 6.3.5.3). Catalysed by phosphoribosylformylglycinamidine synthase subunit PurS: purS (QF092_07280); phosphoribosylformylglycinamidine synthase subunit PurQ / glutaminase: purQ (QF092_01105); phosphoribosylformylglycinamidine synthase subunit PurL: purL (QF092_03620).
(5) 2-(Formamido)-N1-(5'-phosphoribosyl)acetamidine <=> Aminoimidazole ribotide. ATP + 2-(Formamido)-N1-(5'-phosphoribosyl)acetamidine <=> ADP + Orthophosphate + Aminoimidazole ribotide (R04208, EC 6.3.3.1). Catalysed by phosphoribosylformylglycinamidine cyclo-ligase: purM (QF092_05575).
(6) Aminoimidazole ribotide <=> 5-Carboxyamino-1-(5-phospho-D-ribosyl)imidazole. ATP + Aminoimidazole ribotide + HCO3- <=> ADP + Orthophosphate + 5-Carboxyamino-1-(5-phospho-D-ribosyl)imidazole (R07404, EC 6.3.4.18). Catalysed by 5-(carboxyamino)imidazole ribonucleotide synthase: QF092_09785.
(7) 5-Carboxyamino-1-(5-phospho-D-ribosyl)imidazole <=> 1-(5-Phospho-D-ribosyl)-5-amino-4-imidazolecarboxylate (R07405, EC 5.4.99.18). Catalysed by 5-(carboxyamino)imidazole ribonucleotide mutase: purE (QF092_09780).
(8) 1-(5-Phospho-D-ribosyl)-5-amino-4-imidazolecarboxylate <=> 1-(5'-Phosphoribosyl)-5-amino-4-(N-succinocarboxamide)-imidazole. ATP + 1-(5-Phospho-D-ribosyl)-5-amino-4-imidazolecarboxylate + L-Aspartate <=> ADP + Orthophosphate + 1-(5'-Phosphoribosyl)-5-amino-4-(N-succinocarboxamide)-imidazole (R04591, EC 6.3.2.6). Catalysed by phosphoribosylaminoimidazole-succinocarboxamide synthase: QF092_00715, QF092_07285.
(9) 1-(5'-Phosphoribosyl)-5-amino-4-(N-succinocarboxamide)-imidazole <=> 1-(5'-Phosphoribosyl)-5-amino-4-imidazolecarboxamide. 1-(5'-Phosphoribosyl)-5-amino-4-(N-succinocarboxamide)-imidazole <=> Fumarate + 1-(5'-Phosphoribosyl)-5-amino-4-imidazolecarboxamide (R04559, EC 4.3.2.2). Catalysed by adenylosuccinate lyase: purB (QF092_04670).
(10) 1-(5'-Phosphoribosyl)-5-amino-4-imidazolecarboxamide <=> 1-(5'-Phosphoribosyl)-5-formamido-4-imidazolecarboxamide. 10-Formyltetrahydrofolate + 1-(5'-Phosphoribosyl)-5-amino-4-imidazolecarboxamide <=> Tetrahydrofolate + 1-(5'-Phosphoribosyl)-5-formamido-4-imidazolecarboxamide (R04560, EC 2.1.2.3). Catalysed by phosphoribosylaminoimidazolecarboxamide formyltransferase / IMP cyclohydrolase: purH (QF092_13820).
(11) 1-(5'-Phosphoribosyl)-5-formamido-4-imidazolecarboxamide <=> IMP. IMP + H2O <=> 1-(5'-Phosphoribosyl)-5-formamido-4-imidazolecarboxamide (R01127, EC 3.5.4.10). Catalysed by phosphoribosylaminoimidazolecarboxamide formyltransferase / IMP cyclohydrolase: purH.

## Cobalamin biosynthesis, aerobic, uroporphyrinogen III => precorrin 2 => cobyrinate a,c-diamide (module M00925, complete in this genome)
(1) Uroporphyrinogen III <=> Precorrin 2. 2 S-Adenosyl-L-methionine + Uroporphyrinogen III <=> 2 S-Adenosyl-L-homocysteine + Precorrin 2 (R03194, EC 2.1.1.107). Catalysed by uroporphyrin-III C-methyltransferase: cobA (QF092_02285), cobA (QF092_10150).
(2) Precorrin 2 <=> Precorrin 3A. S-Adenosyl-L-methionine + Precorrin 2 <=> S-Adenosyl-L-homocysteine + Precorrin 3A + H+ (R03948, EC 2.1.1.130). Catalysed by precorrin-2/cobalt-factor-2 C20-methyltransferase: QF092_10115.
(3) Precorrin 3A <=> Precorrin 3B. Precorrin 3A + Oxygen + NADH + H+ <=> Precorrin 3B + NAD+ + H2O (R05217, EC 1.14.13.83). Catalysed by precorrin-3B synthase: cobG (QF092_10105).
(4) Precorrin 3B <=> Precorrin 4. S-Adenosyl-L-methionine + Precorrin 3B <=> S-Adenosyl-L-homocysteine + Precorrin 4 (R05180, EC 2.1.1.131). Catalysed by precorrin-3B C17-methyltransferase / cobalt-factor III methyltransferase: cobJ (QF092_10120).
(5) Precorrin 4 <=> Precorrin 5. S-Adenosyl-L-methionine + Precorrin 4 <=> S-Adenosyl-L-homocysteine + Precorrin 5 (R05181, EC 2.1.1.133). Catalysed by precorrin-4/cobalt-precorrin-4 C11-methyltransferase: cobM (QF092_10140).
(6) Precorrin 5 <=> Precorrin 6X. Precorrin 6X + Acetate + S-Adenosyl-L-homocysteine <=> Precorrin 5 + S-Adenosyl-L-methionine + H2O (R05219, EC 2.1.1.152). Catalysed by precorrin-6A synthase: cobF (QF092_10160).
(7) Precorrin 6X <=> Precorrin 6Y. Precorrin 6Y + NADP+ <=> Precorrin 6X + NADPH + H+ (R05150, EC 1.3.1.54). Catalysed by precorrin-6A/cobalt-precorrin-6A reductase: QF092_10125.
(8) Precorrin 6Y <=> Precorrin 8X. 2 S-Adenosyl-L-methionine + Precorrin 6Y <=> 2 S-Adenosyl-L-homocysteine + Precorrin 8X + CO2 (R05149, EC 2.1.1.132). Catalysed by precorrin-6B C5,15-methyltransferase / cobalt-precorrin-6B C5,C15-methyltransferase: cbiT (QF092_10130).
(9) Precorrin 8X <=> Hydrogenobyrinate (R05177, EC 5.4.99.61). Catalysed by precorrin-8X/cobalt-precorrin-8 methylmutase: QF092_10110.
(10) Hydrogenobyrinate <=> Hydrogenobyrinate a,c diamide. Hydrogenobyrinate + 2 L-Glutamine + 2 ATP + 2 H2O <=> Hydrogenobyrinate a,c diamide + 2 Orthophosphate + 2 L-Glutamate + 2 ADP (R05224, EC 6.3.5.9). Catalysed by cobyrinic acid a,c-diamide synthase: QF092_10145.
(11) Hydrogenobyrinate a,c diamide <=> Cob(II)yrinate a,c diamide. Hydrogenobyrinate a,c diamide + Cobalt ion + ATP + H2O <=> Cob(II)yrinate a,c diamide + Orthophosphate + ADP + H+ (R05227, EC 6.6.1.2). Catalysed by cobaltochelatase CobN: cobN (QF092_10100); cobaltochelatase CobS: cobS (QF092_05515); cobaltochelatase CobT: cobT (QF092_05540).

## Glycolysis (Embden-Meyerhof pathway), glucose => pyruvate (module M00001, complete in this genome)
(1) alpha-D-Glucose <=> alpha-D-Glucose 6-phosphate. ATP + alpha-D-Glucose <=> ADP + alpha-D-Glucose 6-phosphate (R01786, EC 2.7.1.2). Catalysed by glucokinase: QF092_03800.
(2) alpha-D-Glucose 6-phosphate <=> D-Fructose 6-phosphate (R13199, EC 5.3.1.9). Catalysed by glucose-6-phosphate isomerase: pgi (QF092_05050).
(3) D-Fructose 6-phosphate <=> D-Fructose 1,6-bisphosphate. ATP + D-Fructose 6-phosphate <=> ADP + D-Fructose 1,6-bisphosphate (R00756, EC 2.7.1.11). Catalysed by 6-phosphofructokinase 2: QF092_18230.
(4) D-Fructose 1,6-bisphosphate <=> Glycerone phosphate + D-Glyceraldehyde 3-phosphate (R01068, EC 4.1.2.13). Catalysed by fructose-bisphosphate aldolase, class II: QF092_05225; fructose-bisphosphate aldolase, class I: QF092_04515.
(5) Glycerone phosphate <=> D-Glyceraldehyde 3-phosphate. D-Glyceraldehyde 3-phosphate <=> Glycerone phosphate (R01015, EC 5.3.1.1). Catalysed by triosephosphate isomerase (TIM): tpiA (QF092_02310).
(6) D-Glyceraldehyde 3-phosphate <=> 3-Phospho-D-glyceroyl phosphate. D-Glyceraldehyde 3-phosphate + Orthophosphate + NAD+ <=> 3-Phospho-D-glyceroyl phosphate + NADH + H+ (R01061, EC 1.2.1.12). Catalysed by glyceraldehyde 3-phosphate dehydrogenase (phosphorylating): gap (QF092_03555), gap (QF092_03565), QF092_10340.
(7) 3-Phospho-D-glyceroyl phosphate <=> 3-Phospho-D-glycerate. ATP + 3-Phospho-D-glycerate <=> ADP + 3-Phospho-D-glyceroyl phosphate (R01512, EC 2.7.2.3). Catalysed by phosphoglycerate kinase: QF092_04510.
(8) 3-Phospho-D-glycerate <=> 2-Phospho-D-glycerate. 2-Phospho-D-glycerate <=> 3-Phospho-D-glycerate (R01518, EC 5.4.2.12). Catalysed by 2,3-bisphosphoglycerate-independent phosphoglycerate mutase: gpmI (QF092_10810).
(9) 2-Phospho-D-glycerate <=> Phosphoenolpyruvate. 2-Phospho-D-glycerate <=> Phosphoenolpyruvate + H2O (R00658, EC 4.2.1.11). Catalysed by enolase 1/2/3: eno (QF092_04960).
(10) Phosphoenolpyruvate <=> Pyruvate. ATP + Pyruvate <=> ADP + Phosphoenolpyruvate (R00200, EC 2.7.1.40). Catalysed by pyruvate kinase: pyk (QF092_14465).

## Lysine biosynthesis, succinyl-DAP pathway, aspartate => lysine (module M00016, complete in this genome)
(1) L-Aspartate <=> 4-Phospho-L-aspartate. ATP + L-Aspartate <=> ADP + 4-Phospho-L-aspartate (R00480, EC 2.7.2.4). Catalysed by aspartate kinase: QF092_07300.
(2) 4-Phospho-L-aspartate <=> L-Aspartate 4-semialdehyde. L-Aspartate 4-semialdehyde + Orthophosphate + NADP+ <=> 4-Phospho-L-aspartate + NADPH + H+ (R02291, EC 1.2.1.11). Catalysed by aspartate-semialdehyde dehydrogenase: QF092_11165.
(3) L-Aspartate 4-semialdehyde <=> (2S,4S)-4-Hydroxy-2,3,4,5-tetrahydrodipicolinate. L-Aspartate 4-semialdehyde + Pyruvate <=> (2S,4S)-4-Hydroxy-2,3,4,5-tetrahydrodipicolinate + H2O (R10147, EC 4.3.3.7). Catalysed by 4-hydroxy-tetrahydrodipicolinate synthase: dapA (QF092_15405).
(4) (2S,4S)-4-Hydroxy-2,3,4,5-tetrahydrodipicolinate <=> 2,3,4,5-Tetrahydrodipicolinate. 2,3,4,5-Tetrahydrodipicolinate + NAD+ + H2O <=> (2S,4S)-4-Hydroxy-2,3,4,5-tetrahydrodipicolinate + NADH + H+ (R04198, EC 1.17.1.8). Catalysed by 4-hydroxy-tetrahydrodipicolinate reductase: dapB (QF092_13920). Alternatively: 2,3,4,5-Tetrahydrodipicolinate + NADP+ + H2O <=> (2S,4S)-4-Hydroxy-2,3,4,5-tetrahydrodipicolinate + NADPH + H+ (R04199, EC 1.17.1.8). Catalysed by 4-hydroxy-tetrahydrodipicolinate reductase: dapB.
(5) 2,3,4,5-Tetrahydrodipicolinate <=> N-Succinyl-2-L-amino-6-oxoheptanedioate. Succinyl-CoA + 2,3,4,5-Tetrahydrodipicolinate + H2O <=> CoA + N-Succinyl-2-L-amino-6-oxoheptanedioate (R04365, EC 2.3.1.117). Catalysed by 2,3,4,5-tetrahydropyridine-2,6-dicarboxylate N-succinyltransferase: dapD (QF092_15295).
(6) N-Succinyl-2-L-amino-6-oxoheptanedioate <=> N-Succinyl-LL-2,6-diaminoheptanedioate. N-Succinyl-LL-2,6-diaminoheptanedioate + 2-Oxoglutarate <=> N-Succinyl-2-L-amino-6-oxoheptanedioate + L-Glutamate (R04475, EC 2.6.1.17). Catalysed by acetylornithine/N-succinyldiaminopimelate aminotransferase: QF092_00890.
(7) N-Succinyl-LL-2,6-diaminoheptanedioate <=> LL-2,6-Diaminoheptanedioate. N-Succinyl-LL-2,6-diaminoheptanedioate + H2O <=> Succinate + LL-2,6-Diaminoheptanedioate (R02734, EC 3.5.1.18). Catalysed by succinyl-diaminopimelate desuccinylase: QF092_14410, dapE (QF092_15270).
(8) LL-2,6-Diaminoheptanedioate <=> meso-2,6-Diaminoheptanedioate (R02735, EC 5.1.1.7). Catalysed by diaminopimelate epimerase: dapF (QF092_13215).
(9) meso-2,6-Diaminoheptanedioate <=> L-Lysine. meso-2,6-Diaminoheptanedioate <=> L-Lysine + CO2 (R00451, EC 4.1.1.20). Catalysed by diaminopimelate decarboxylase: lysA (QF092_14560).

## C5 isoprenoid biosynthesis, non-mevalonate pathway (module M00096, complete in this genome)
(1) D-Glyceraldehyde 3-phosphate + Pyruvate <=> 1-Deoxy-D-xylulose 5-phosphate. Pyruvate + D-Glyceraldehyde 3-phosphate <=> 1-Deoxy-D-xylulose 5-phosphate + CO2 (R05636, EC 2.2.1.7). Catalysed by 1-deoxy-D-xylulose-5-phosphate synthase: dxs (QF092_06555), dxs (QF092_12340).
(2) 1-Deoxy-D-xylulose 5-phosphate <=> 2-C-Methyl-D-erythritol 4-phosphate. 2-C-Methyl-D-erythritol 4-phosphate + NADP+ <=> 1-Deoxy-D-xylulose 5-phosphate + NADPH + H+ (R05688, EC 1.1.1.267). Catalysed by 1-deoxy-D-xylulose-5-phosphate reductoisomerase: dxr (QF092_02410).
(3) 2-C-Methyl-D-erythritol 4-phosphate <=> 4-(Cytidine 5'-diphospho)-2-C-methyl-D-erythritol. 2-C-Methyl-D-erythritol 4-phosphate + CTP <=> 4-(Cytidine 5'-diphospho)-2-C-methyl-D-erythritol + Diphosphate (R05633, EC 2.7.7.60). Catalysed by 2-C-methyl-D-erythritol 4-phosphate cytidylyltransferase / 2-C-methyl-D-erythritol 2,4-cyclodiphosphate synthase: QF092_04195.
(4) 4-(Cytidine 5'-diphospho)-2-C-methyl-D-erythritol <=> 2-Phospho-4-(cytidine 5'-diphospho)-2-C-methyl-D-erythritol. 4-(Cytidine 5'-diphospho)-2-C-methyl-D-erythritol + ATP <=> 2-Phospho-4-(cytidine 5'-diphospho)-2-C-methyl-D-erythritol + ADP (R05634, EC 2.7.1.148). Catalysed by 4-diphosphocytidyl-2-C-methyl-D-erythritol kinase: QF092_14650.
